Phenylalanine, tyrosine and tryptophan biosynthesis in Porphyromonas asaccharolytica
Subsystem of 28123.0 (lanl/friendlyNets), a genome-scale metabolic model of Porphyromonas asaccharolytica. It holds 12 reactions and 8 genes.
The model file names no subsystems; reactions are grouped by the subsystem or pathway that their identifiers have in BiGG, VMH, KEGG or MetaCyc, so a group may be only a fragment of its pathway.

reaction | equation | compartment | EC | gene rule | PMID
rxn01739_c0: ATP:shikimate 3-phosphotransferase | Shikimate + ATP → 3-phosphoshikimate + ADP + H+ | cytosol | 2.7.1.71 | EFR34541.1 | -
rxn02476_c0: Phosphoenolpyruvate:3-phosphoshikimate 5-O-(1-carboxyvinyl)-transferase | Phosphoenolpyruvate + 3-phosphoshikimate ⇌ Phosphate + 5-O--1-Carboxyvinyl-3-phosphoshikimate | cytosol | 2.5.1.19 | EFR35415.1 | -
rxn01255_c0: 5-O-(1-Carboxyvinyl)-3-phosphoshikimate phosphate-lyase (chorismate-forming) | 5-O--1-Carboxyvinyl-3-phosphoshikimate → Phosphate + Chorismate | cytosol | 4.2.3.5 | EFR35377.1 | -
rxn00727_c0: Chorismate pyruvate-lyase (amino-accepting) | L-Glutamine + Chorismate → Anthranilate + Pyruvate + L-Glutamate + H+ | cytosol | 4.1.3.27 | EFR34412.1 | -
rxn01256_c0: Chorismate pyruvatemutase | Chorismate → Prephenate | cytosol | 5.4.99.5 | EFR35393.1 | -
rxn01000_c0: prephenate hydro-lyase (decarboxylating; phenylpyruvate-forming) | H+ + Prephenate → Phenylpyruvate + H2O + CO2 | cytosol | 4.2.1.51, 4.2.1.91 | EFR35393.1 | -
rxn01268_c0: Prephenate:NAD+ oxidoreductase(decarboxylating) | NAD + Prephenate → p-hydroxyphenylpyruvate + NADH + CO2 | cytosol | 1.3.1.12 | - | -
rxn00726_c0: chorismate pyruvate-lyase (amino-accepting; anthranilate-forming) | NH3 + Chorismate → H2O + Pyruvate + H+ + Anthranilate | cytosol | 4.1.3.27 | EFR34412.1 | -
rxn01740_c0: Shikimate:NADP+ 3-oxidoreductase | NADP + Shikimate ⇌ 3-Dehydroshikimate + NADPH + H+ | cytosol | 1.1.1.25, 1.1.1.282 | EFR35303.1 | -
rxn01332_c0: Phosphoenolpyruvate:D-erythrose-4-phosphate C-(1-carboxyvinyl)transferase (phosphate hydrolysing, 2-carboxy-2-oxoethyl-forming) | H2O + Phosphoenolpyruvate + D-Erythrose4-phosphate → Phosphate + DAHP | cytosol | 2.5.1.54, 4.1.2.15 | EFR35393.1 | -
rxn02212_c0: 2-Dehydro-3-deoxy-D-arabino-heptonate 7-phosphate phosphate-lyase (cyclyzing) | DAHP → 5-Dehydroquinate + Phosphate | cytosol | 4.2.3.4 | EFR34040.1 | -
rxn02213_c0: 3-Dehydroquinate hydro-lyase | 5-Dehydroquinate → H2O + 3-Dehydroshikimate | cytosol | 4.2.1.10 | EFR34081.1 | -

Genes: EFR34541.1, EFR34040.1, EFR34412.1, EFR35393.1, EFR35303.1, EFR35377.1, EFR35415.1, EFR34081.1